Reactions with no subsystem in Zea mays (part 65 of 94)
Subsystem of v1 (niazchebuet/mazie_CH), a genome-scale metabolic model of Zea mays. It holds 2256 reactions and 3193 genes.

reaction | equation | compartment | EC | gene rule | PMID
MR00842[d] | Malonyl-[Acyl-Carrier Protein] + Cis-Delta15-Gheddoyl-Acps ⇌ CO2 + Holo-Acp-Synthases + Cis-Delta17-3-Oxo-C36-Acps |  Mesophyll cytosol | - | LOC100280787 or LOC100279707 or LOC100280787 or LOC103638222 or LOC100280787 or LOC542018 or LOC100280787 or GRMZM2G111677 or LOC100280787 or LOC100286138 or LOC100280787 or LOC100286138 or LOC100280787 or LOC100383498 or LOC100280787 or LOC100285592 or LOC100280787 or AC233893.1_FGP003 or LOC100280787 or LOC103640425 or LOC100280787 or LOC100501899 or LOC100280787 or LOC100191621 or LOC100280787 or LOC100283134 or LOC100280787 or LOC100280304 or LOC100280787 or LOC100279917 or LOC100280787 or LOC100382314 or LOC100280787 or LOC100382638 or LOC100280787 or LOC103630762 or LOC100280787 or LOC100192519 or LOC100280787 or LOC100274137 or LOC100280787 or LOC100285225 or LOC100280787 or LOC100501504 or LOC100280787 or LOC100191738 or LOC100280787 or LOC100272813 or LOC100280787 or LOC100283095 or LOC100280787 or LOC100280714 or LOC100280787 or LOC100193451 or LOC100280787 or LOC100283031 or LOC100280787 or LOC100191595 or LOC100280787 or LOC103633519 or LOC100280787 or LOC100281769 or LOC100280787 or LOC100286157 or LOC100280787 or LOC100284244 or LOC100280787 or LOC100281789 or LOC100279707 or LOC103638222 or LOC100279707 or LOC542018 or LOC100279707 or GRMZM2G111677 or LOC100279707 or LOC100286138 or LOC100279707 or LOC100286138 or LOC100279707 or LOC100383498 or LOC100279707 or LOC100285592 or LOC100279707 or AC233893.1_FGP003 or LOC100279707 or LOC103640425 or LOC100279707 or LOC100501899 or LOC100279707 or LOC100191621 or LOC100279707 or LOC100283134 or LOC100279707 or LOC100280304 or LOC100279707 or LOC100279917 or LOC100279707 or LOC100382314 or LOC100279707 or LOC100382638 or LOC100279707 or LOC103630762 or LOC100279707 or LOC100192519 or LOC100279707 or LOC100274137 or LOC100279707 or LOC100285225 or LOC100279707 or LOC100501504 or LOC100279707 or LOC100191738 or LOC100279707 or LOC100272813 or LOC100279707 or LOC100283095 or LOC100279707 or LOC100280714 or LOC100279707 or LOC100193451 or LOC100279707 or LOC100283031 or LOC100279707 or LOC100191595 or LOC100279707 or LOC103633519 or LOC100279707 or LOC100281769 or LOC100279707 or LOC100286157 or LOC100279707 or LOC100284244 or LOC100279707 or LOC100281789 or LOC103638222 or LOC542018 or LOC103638222 or GRMZM2G111677 or LOC103638222 or LOC100286138 or LOC103638222 or LOC100286138 or LOC103638222 or LOC100383498 or LOC103638222 or LOC100285592 or LOC103638222 or AC233893.1_FGP003 or LOC103638222 or LOC103640425 or LOC103638222 or LOC100501899 or LOC103638222 or LOC100191621 or LOC103638222 or LOC100283134 or LOC103638222 or LOC100280304 or LOC103638222 or LOC100279917 or LOC103638222 or LOC100382314 or LOC103638222 or LOC100382638 or LOC103638222 or LOC103630762 or LOC103638222 or LOC100192519 or LOC103638222 or LOC100274137 or LOC103638222 or LOC100285225 or LOC103638222 or LOC100501504 or LOC103638222 or LOC100191738 or LOC103638222 or LOC100272813 or LOC103638222 or LOC100283095 or LOC103638222 or LOC100280714 or LOC103638222 or LOC100193451 or LOC103638222 or LOC100283031 or LOC103638222 or LOC100191595 or LOC103638222 or LOC103633519 or LOC103638222 or LOC100281769 or LOC103638222 or LOC100286157 or LOC103638222 or LOC100284244 or LOC103638222 or LOC100281789 or LOC542018 or GRMZM2G111677 or LOC542018 or LOC100286138 or LOC542018 or LOC100286138 or LOC542018 or LOC100383498 or LOC542018 or LOC100285592 or LOC542018 or AC233893.1_FGP003 or LOC542018 or LOC103640425 or LOC542018 or LOC100501899 or LOC542018 or LOC100191621 or LOC542018 or LOC100283134 or LOC542018 or LOC100280304 or LOC542018 or LOC100279917 or LOC542018 or LOC100382314 or LOC542018 or LOC100382638 or LOC542018 or LOC103630762 or LOC542018 or LOC100192519 or LOC542018 or LOC100274137 or LOC542018 or LOC100285225 or LOC542018 or LOC100501504 or LOC542018 or LOC100191738 or LOC542018 or LOC100272813 or LOC542018 or LOC100283095 or LOC542018 or LOC100280714 or LOC542018 or LOC100193451 or LOC542018 or LOC100283031 or LOC542018 or LOC100191595 or LOC542018 or LOC103633519 or LOC542018 or LOC100281769 or LOC542018 or LOC100286157 or LOC542018 or LOC100284244 or LOC542018 or LOC100281789 or GRMZM2G111677 or LOC100286138 or GRMZM2G111677 or LOC100286138 or GRMZM2G111677 or LOC100383498 or GRMZM2G111677 or LOC100285592 or GRMZM2G111677 or AC233893.1_FGP003 or GRMZM2G111677 or LOC103640425 or GRMZM2G111677 or LOC100501899 or GRMZM2G111677 or LOC100191621 or GRMZM2G111677 or LOC100283134 or GRMZM2G111677 or LOC100280304 or GRMZM2G111677 or LOC100279917 or GRMZM2G111677 or LOC100382314 or GRMZM2G111677 or LOC100382638 or GRMZM2G111677 or LOC103630762 or GRMZM2G111677 or LOC100192519 or GRMZM2G111677 or LOC100274137 or GRMZM2G111677 or LOC100285225 or GRMZM2G111677 or LOC100501504 or GRMZM2G111677 or LOC100191738 or GRMZM2G111677 or LOC100272813 or GRMZM2G111677 or LOC100283095 or GRMZM2G111677 or LOC100280714 or GRMZM2G111677 or LOC100193451 or GRMZM2G111677 or LOC100283031 or GRMZM2G111677 or LOC100191595 or GRMZM2G111677 or LOC103633519 or GRMZM2G111677 or LOC100281769 or GRMZM2G111677 or LOC100286157 or GRMZM2G111677 or LOC100284244 or GRMZM2G111677 or LOC100281789 or LOC100286138 or LOC100286138 or LOC100286138 or LOC100383498 or LOC100286138 or LOC100285592 or LOC100286138 or AC233893.1_FGP003 or LOC100286138 or LOC103640425 or LOC100286138 or LOC100501899 or LOC100286138 or LOC100191621 or LOC100286138 or LOC100283134 or LOC100286138 or LOC100280304 or LOC100286138 or LOC100279917 or LOC100286138 or LOC100382314 or LOC100286138 or LOC100382638 or LOC100286138 or LOC103630762 or LOC100286138 or LOC100192519 or LOC100286138 or LOC100274137 or LOC100286138 or LOC100285225 or LOC100286138 or LOC100501504 or LOC100286138 or LOC100191738 or LOC100286138 or LOC100272813 or LOC100286138 or LOC100283095 or LOC100286138 or LOC100280714 or LOC100286138 or LOC100193451 or LOC100286138 or LOC100283031 or LOC100286138 or LOC100191595 or LOC100286138 or LOC103633519 or LOC100286138 or LOC100281769 or LOC100286138 or LOC100286157 or LOC100286138 or LOC100284244 or LOC100286138 or LOC100281789 or LOC100286138 or LOC100383498 or LOC100286138 or LOC100285592 or LOC100286138 or AC233893.1_FGP003 or LOC100286138 or LOC103640425 or LOC100286138 or LOC100501899 or LOC100286138 or LOC100191621 or LOC100286138 or LOC100283134 or LOC100286138 or LOC100280304 or LOC100286138 or LOC100279917 or LOC100286138 or LOC100382314 or LOC100286138 or LOC100382638 or LOC100286138 or LOC103630762 or LOC100286138 or LOC100192519 or LOC100286138 or LOC100274137 or LOC100286138 or LOC100285225 or LOC100286138 or LOC100501504 or LOC100286138 or LOC100191738 or LOC100286138 or LOC100272813 or LOC100286138 or LOC100283095 or LOC100286138 or LOC100280714 or LOC100286138 or LOC100193451 or LOC100286138 or LOC100283031 or LOC100286138 or LOC100191595 or LOC100286138 or LOC103633519 or LOC100286138 or LOC100281769 or LOC100286138 or LOC100286157 or LOC100286138 or LOC100284244 or LOC100286138 or LOC100281789 or LOC100383498 or LOC100285592 or LOC100383498 or AC233893.1_FGP003 or LOC100383498 or LOC103640425 or LOC100383498 or LOC100501899 or LOC100383498 or LOC100191621 or LOC100383498 or LOC100283134 or LOC100383498 or LOC100280304 or LOC100383498 or LOC100279917 or LOC100383498 or LOC100382314 or LOC100383498 or LOC100382638 or LOC100383498 or LOC103630762 or LOC100383498 or LOC100192519 or LOC100383498 or LOC100274137 or LOC100383498 or LOC100285225 or LOC100383498 or LOC100501504 or LOC100383498 or LOC100191738 or LOC100383498 or LOC100272813 or LOC100383498 or LOC100283095 or LOC100383498 or LOC100280714 or LOC100383498 or LOC100193451 or LOC100383498 or LOC100283031 or LOC100383498 or LOC100191595 or LOC100383498 or LOC103633519 or LOC100383498 or LOC100281769 or LOC100383498 or LOC100286157 or LOC100383498 or LOC100284244 or LOC100383498 or LOC100281789 or LOC100285592 or AC233893.1_FGP003 or LOC100285592 or LOC103640425 or LOC100285592 or LOC100501899 or LOC100285592 or LOC100191621 or LOC100285592 or LOC100283134 or LOC100285592 or LOC100280304 or LOC100285592 or LOC100279917 or LOC100285592 or LOC100382314 or LOC100285592 or LOC100382638 or LOC100285592 or LOC103630762 or LOC100285592 or LOC100192519 or LOC100285592 or LOC100274137 or LOC100285592 or LOC100285225 or LOC100285592 or LOC100501504 or LOC100285592 or LOC100191738 or LOC100285592 or LOC100272813 or LOC100285592 or LOC100283095 or LOC100285592 or LOC100280714 or LOC100285592 or LOC100193451 or LOC100285592 or LOC100283031 or LOC100285592 or LOC100191595 or LOC100285592 or LOC103633519 or LOC100285592 or LOC100281769 or LOC100285592 or LOC100286157 or LOC100285592 or LOC100284244 or LOC100285592 or LOC100281789 or AC233893.1_FGP003 or LOC103640425 or AC233893.1_FGP003 or LOC100501899 or AC233893.1_FGP003 or LOC100191621 or AC233893.1_FGP003 or LOC100283134 or AC233893.1_FGP003 or LOC100280304 or AC233893.1_FGP003 or LOC100279917 or AC233893.1_FGP003 or LOC100382314 or AC233893.1_FGP003 or LOC100382638 or AC233893.1_FGP003 or LOC103630762 or AC233893.1_FGP003 or LOC100192519 or AC233893.1_FGP003 or LOC100274137 or AC233893.1_FGP003 or LOC100285225 or AC233893.1_FGP003 or LOC100501504 or AC233893.1_FGP003 or LOC100191738 or AC233893.1_FGP003 or LOC100272813 or AC233893.1_FGP003 or LOC100283095 or AC233893.1_FGP003 or LOC100280714 or AC233893.1_FGP003 or LOC100193451 or AC233893.1_FGP003 or LOC100283031 or AC233893.1_FGP003 or LOC100191595 or AC233893.1_FGP003 or LOC103633519 or AC233893.1_FGP003 or LOC100281769 or AC233893.1_FGP003 or LOC100286157 or AC233893.1_FGP003 or LOC100284244 or AC233893.1_FGP003 or LOC100281789 or LOC103640425 or LOC100501899 or LOC103640425 or LOC100191621 or LOC103640425 or LOC100283134 or LOC103640425 or LOC100280304 or LOC103640425 or LOC100279917 or LOC103640425 or LOC100382314 or LOC103640425 or LOC100382638 or LOC103640425 or LOC103630762 or LOC103640425 or LOC100192519 or LOC103640425 or LOC100274137 or LOC103640425 or LOC100285225 or LOC103640425 or LOC100501504 or LOC103640425 or LOC100191738 or LOC103640425 or LOC100272813 or LOC103640425 or LOC100283095 or LOC103640425 or LOC100280714 or LOC103640425 or LOC100193451 or LOC103640425 or LOC100283031 or LOC103640425 or LOC100191595 or LOC103640425 or LOC103633519 or LOC103640425 or LOC100281769 or LOC103640425 or LOC100286157 or LOC103640425 or LOC100284244 or LOC103640425 or LOC100281789 or LOC100501899 or LOC100191621 or LOC100501899 or LOC100283134 or LOC100501899 or LOC100280304 or LOC100501899 or LOC100279917 or LOC100501899 or LOC100382314 or LOC100501899 or LOC100382638 or LOC100501899 or LOC103630762 or LOC100501899 or LOC100192519 or LOC100501899 or LOC100274137 or LOC100501899 or LOC100285225 or LOC100501899 or LOC100501504 or LOC100501899 or LOC100191738 or LOC100501899 or LOC100272813 or LOC100501899 or LOC100283095 or LOC100501899 or LOC100280714 or LOC100501899 or LOC100193451 or LOC100501899 or LOC100283031 or LOC100501899 or LOC100191595 or LOC100501899 or LOC103633519 or LOC100501899 or LOC100281769 or LOC100501899 or LOC100286157 or LOC100501899 or LOC100284244 or LOC100501899 or LOC100281789 or LOC100191621 or LOC100283134 or LOC100191621 or LOC100280304 or LOC100191621 or LOC100279917 or LOC100191621 or LOC100382314 or LOC100191621 or LOC100382638 or LOC100191621 or LOC103630762 or LOC100191621 or LOC100192519 or LOC100191621 or LOC100274137 or LOC100191621 or LOC100285225 or LOC100191621 or LOC100501504 or LOC100191621 or LOC100191738 or LOC100191621 or LOC100272813 or LOC100191621 or LOC100283095 or LOC100191621 or LOC100280714 or LOC100191621 or LOC100193451 or LOC100191621 or LOC100283031 or LOC100191621 or LOC100191595 or LOC100191621 or LOC103633519 or LOC100191621 or LOC100281769 or LOC100191621 or LOC100286157 or LOC100191621 or LOC100284244 or LOC100191621 or LOC100281789 or LOC100283134 or LOC100280304 or LOC100283134 or LOC100279917 or LOC100283134 or LOC100382314 or LOC100283134 or LOC100382638 or LOC100283134 or LOC103630762 or LOC100283134 or LOC100192519 or LOC100283134 or LOC100274137 or LOC100283134 or LOC100285225 or LOC100283134 or LOC100501504 or LOC100283134 or LOC100191738 or LOC100283134 or LOC100272813 or LOC100283134 or LOC100283095 or LOC100283134 or LOC100280714 or LOC100283134 or LOC100193451 or LOC100283134 or LOC100283031 or LOC100283134 or LOC100191595 or LOC100283134 or LOC103633519 or LOC100283134 or LOC100281769 or LOC100283134 or LOC100286157 or LOC100283134 or LOC100284244 or LOC100283134 or LOC100281789 or LOC100280304 or LOC100279917 or LOC100280304 or LOC100382314 or LOC100280304 or LOC100382638 or LOC100280304 or LOC103630762 or LOC100280304 or LOC100192519 or LOC100280304 or LOC100274137 or LOC100280304 or LOC100285225 or LOC100280304 or LOC100501504 or LOC100280304 or LOC100191738 or LOC100280304 or LOC100272813 or LOC100280304 or LOC100283095 or LOC100280304 or LOC100280714 or LOC100280304 or LOC100193451 or LOC100280304 or LOC100283031 or LOC100280304 or LOC100191595 or LOC100280304 or LOC103633519 or LOC100280304 or LOC100281769 or LOC100280304 or LOC100286157 or LOC100280304 or LOC100284244 or LOC100280304 or LOC100281789 or LOC100279917 or LOC100382314 or LOC100279917 or LOC100382638 or LOC100279917 or LOC103630762 or LOC100279917 or LOC100192519 or LOC100279917 or LOC100274137 or LOC100279917 or LOC100285225 or LOC100279917 or LOC100501504 or LOC100279917 or LOC100191738 or LOC100279917 or LOC100272813 or LOC100279917 or LOC100283095 or LOC100279917 or LOC100280714 or LOC100279917 or LOC100193451 or LOC100279917 or LOC100283031 or LOC100279917 or LOC100191595 or LOC100279917 or LOC103633519 or LOC100279917 or LOC100281769 or LOC100279917 or LOC100286157 or LOC100279917 or LOC100284244 or LOC100279917 or LOC100281789 or LOC100382314 or LOC100382638 or LOC100382314 or LOC103630762 or LOC100382314 or LOC100192519 or LOC100382314 or LOC100274137 or LOC100382314 or LOC100285225 or LOC100382314 or LOC100501504 or LOC100382314 or LOC100191738 or LOC100382314 or LOC100272813 or LOC100382314 or LOC100283095 or LOC100382314 or LOC100280714 or LOC100382314 or LOC100193451 or LOC100382314 or LOC100283031 or LOC100382314 or LOC100191595 or LOC100382314 or LOC103633519 or LOC100382314 or LOC100281769 or LOC100382314 or LOC100286157 or LOC100382314 or LOC100284244 or LOC100382314 or LOC100281789 or LOC100382638 or LOC103630762 or LOC100382638 or LOC100192519 or LOC100382638 or LOC100274137 or LOC100382638 or LOC100285225 or LOC100382638 or LOC100501504 or LOC100382638 or LOC100191738 or LOC100382638 or LOC100272813 or LOC100382638 or LOC100283095 or LOC100382638 or LOC100280714 or LOC100382638 or LOC100193451 or LOC100382638 or LOC100283031 or LOC100382638 or LOC100191595 or LOC100382638 or LOC103633519 or LOC100382638 or LOC100281769 or LOC100382638 or LOC100286157 or LOC100382638 or LOC100284244 or LOC100382638 or LOC100281789 or LOC103630762 or LOC100192519 or LOC103630762 or LOC100274137 or LOC103630762 or LOC100285225 or LOC103630762 or LOC100501504 or LOC103630762 or LOC100191738 or LOC103630762 or LOC100272813 or LOC103630762 or LOC100283095 or LOC103630762 or LOC100280714 or LOC103630762 or LOC100193451 or LOC103630762 or LOC100283031 or LOC103630762 or LOC100191595 or LOC103630762 or LOC103633519 or LOC103630762 or LOC100281769 or LOC103630762 or LOC100286157 or LOC103630762 or LOC100284244 or LOC103630762 or LOC100281789 or LOC100192519 or LOC100274137 or LOC100192519 or LOC100285225 or LOC100192519 or LOC100501504 or LOC100192519 or LOC100191738 or LOC100192519 or LOC100272813 or LOC100192519 or LOC100283095 or LOC100192519 or LOC100280714 or LOC100192519 or LOC100193451 or LOC100192519 or LOC100283031 or LOC100192519 or LOC100191595 or LOC100192519 or LOC103633519 or LOC100192519 or LOC100281769 or LOC100192519 or LOC100286157 or LOC100192519 or LOC100284244 or LOC100192519 or LOC100281789 or LOC100274137 or LOC100285225 or LOC100274137 or LOC100501504 or LOC100274137 or LOC100191738 or LOC100274137 or LOC100272813 or LOC100274137 or LOC100283095 or LOC100274137 or LOC100280714 or LOC100274137 or LOC100193451 or LOC100274137 or LOC100283031 or LOC100274137 or LOC100191595 or LOC100274137 or LOC103633519 or LOC100274137 or LOC100281769 or LOC100274137 or LOC100286157 or LOC100274137 or LOC100284244 or LOC100274137 or LOC100281789 or LOC100285225 or LOC100501504 or LOC100285225 or LOC100191738 or LOC100285225 or LOC100272813 or LOC100285225 or LOC100283095 or LOC100285225 or LOC100280714 or LOC100285225 or LOC100193451 or LOC100285225 or LOC100283031 or LOC100285225 or LOC100191595 or LOC100285225 or LOC103633519 or LOC100285225 or LOC100281769 or LOC100285225 or LOC100286157 or LOC100285225 or LOC100284244 or LOC100285225 or LOC100281789 or LOC100501504 or LOC100191738 or LOC100501504 or LOC100272813 or LOC100501504 or LOC100283095 or LOC100501504 or LOC100280714 or LOC100501504 or LOC100193451 or LOC100501504 or LOC100283031 or LOC100501504 or LOC100191595 or LOC100501504 or LOC103633519 or LOC100501504 or LOC100281769 or LOC100501504 or LOC100286157 or LOC100501504 or LOC100284244 or LOC100501504 or LOC100281789 or LOC100191738 or LOC100272813 or LOC100191738 or LOC100283095 or LOC100191738 or LOC100280714 or LOC100191738 or LOC100193451 or LOC100191738 or LOC100283031 or LOC100191738 or LOC100191595 or LOC100191738 or LOC103633519 or LOC100191738 or LOC100281769 or LOC100191738 or LOC100286157 or LOC100191738 or LOC100284244 or LOC100191738 or LOC100281789 or LOC100272813 or LOC100283095 or LOC100272813 or LOC100280714 or LOC100272813 or LOC100193451 or LOC100272813 or LOC100283031 or LOC100272813 or LOC100191595 or LOC100272813 or LOC103633519 or LOC100272813 or LOC100281769 or LOC100272813 or LOC100286157 or LOC100272813 or LOC100284244 or LOC100272813 or LOC100281789 or LOC100283095 or LOC100280714 or LOC100283095 or LOC100193451 or LOC100283095 or LOC100283031 or LOC100283095 or LOC100191595 or LOC100283095 or LOC103633519 or LOC100283095 or LOC100281769 or LOC100283095 or LOC100286157 or LOC100283095 or LOC100284244 or LOC100283095 or LOC100281789 or LOC100280714 or LOC100193451 or LOC100280714 or LOC100283031 or LOC100280714 or LOC100191595 or LOC100280714 or LOC103633519 or LOC100280714 or LOC100281769 or LOC100280714 or LOC100286157 or LOC100280714 or LOC100284244 or LOC100280714 or LOC100281789 or LOC100193451 or LOC100283031 or LOC100193451 or LOC100191595 or LOC100193451 or LOC103633519 or LOC100193451 or LOC100281769 or LOC100193451 or LOC100286157 or LOC100193451 or LOC100284244 or LOC100193451 or LOC100281789 or LOC100283031 or LOC100191595 or LOC100283031 or LOC103633519 or LOC100283031 or LOC100281769 or LOC100283031 or LOC100286157 or LOC100283031 or LOC100284244 or LOC100283031 or LOC100281789 or LOC100191595 or LOC103633519 or LOC100191595 or LOC100281769 or LOC100191595 or LOC100286157 or LOC100191595 or LOC100284244 or LOC100191595 or LOC100281789 or LOC103633519 or LOC100281769 or LOC103633519 or LOC100286157 or LOC103633519 or LOC100284244 or LOC103633519 or LOC100281789 or LOC100281769 or LOC100286157 or LOC100281769 or LOC100284244 or LOC100281769 or LOC100281789 or LOC100286157 or LOC100284244 or LOC100286157 or LOC100281789 or LOC100284244 or LOC100281789 | -
MR00844[d] | NADPH + Cis-Delta17-3-Oxo-C36-Acps ⇌ NADP + Cis-Delta17-3-Hydroxyc36-Acps |  Mesophyll cytosol | - | LOC100273168 or LOC100272980 or LOC100273168 or LOC100272980 or LOC100273168 or LOC100274506 or LOC100273168 or LOC103646607 or LOC100272980 or LOC100272980 or LOC100272980 or LOC100274506 or LOC100272980 or LOC103646607 or LOC100272980 or LOC100274506 or LOC100272980 or LOC103646607 or LOC100274506 or LOC103646607 | -
MR00775[c] | NADPH + Cis-Cis-D15-33-3-Oxo-C52-2-Acps ⇌ NADP + Cis-Cis-D15-33-3-Hydroxyc52-2-Acps |  Bundle sheath cytosol | - | LOC100273168 or LOC100272980 or LOC100273168 or LOC100272980 or LOC100273168 or LOC100274506 or LOC100273168 or LOC103646607 or LOC100272980 or LOC100272980 or LOC100272980 or LOC100274506 or LOC100272980 or LOC103646607 or LOC100272980 or LOC100274506 or LOC100272980 or LOC103646607 or LOC100274506 or LOC103646607 | -
MR00775[d] | NADPH + Cis-Cis-D15-33-3-Oxo-C52-2-Acps ⇌ NADP + Cis-Cis-D15-33-3-Hydroxyc52-2-Acps |  Mesophyll cytosol | - | LOC100273168 or LOC100272980 or LOC100273168 or LOC100272980 or LOC100273168 or LOC100274506 or LOC100273168 or LOC103646607 or LOC100272980 or LOC100272980 or LOC100272980 or LOC100274506 or LOC100272980 or LOC103646607 or LOC100272980 or LOC100274506 or LOC100272980 or LOC103646607 or LOC100274506 or LOC103646607 | -
MR00777[c] | NADH + Trans-D2-Cis-Cis-D15-33-C52-3-Acps ⇌ NAD + Cis-Cis-D15-33-C52-2-Acps |  Bundle sheath cytosol | - | LOC100192829 or LOC100193519 or LOC100192829 or GRMZM2G125052 or LOC100193519 or GRMZM2G125052 | -
MR00777[d] | NADH + Trans-D2-Cis-Cis-D15-33-C52-3-Acps ⇌ NAD + Cis-Cis-D15-33-C52-2-Acps |  Mesophyll cytosol | - | LOC100192829 or LOC100193519 or LOC100192829 or GRMZM2G125052 or LOC100193519 or GRMZM2G125052 | -
MR00791[c] | NADH + Trans-D2-Cis-D5-Lignoceroyl-Acps ⇌ NAD + Cis-Delta5-Lignoceroyl-Acps |  Bundle sheath cytosol | - | LOC100192829 or LOC100193519 or LOC100192829 or GRMZM2G125052 or LOC100193519 or GRMZM2G125052 | -
MR00791[d] | NADH + Trans-D2-Cis-D5-Lignoceroyl-Acps ⇌ NAD + Cis-Delta5-Lignoceroyl-Acps |  Mesophyll cytosol | - | LOC100192829 or LOC100193519 or LOC100192829 or GRMZM2G125052 or LOC100193519 or GRMZM2G125052 | -
MR00792[c] | NADPH + Cis-Cis-D5-23-3-Oxo-C42-2-Acps ⇌ NADP + Cis-Cis-D5-23-3-Hydroxyc42-2-Acps |  Bundle sheath cytosol | - | LOC100273168 or LOC100272980 or LOC100273168 or LOC100272980 or LOC100273168 or LOC100274506 or LOC100273168 or LOC103646607 or LOC100272980 or LOC100272980 or LOC100272980 or LOC100274506 or LOC100272980 or LOC103646607 or LOC100272980 or LOC100274506 or LOC100272980 or LOC103646607 or LOC100274506 or LOC103646607 | -
MR00792[d] | NADPH + Cis-Cis-D5-23-3-Oxo-C42-2-Acps ⇌ NADP + Cis-Cis-D5-23-3-Hydroxyc42-2-Acps |  Mesophyll cytosol | - | LOC100273168 or LOC100272980 or LOC100273168 or LOC100272980 or LOC100273168 or LOC100274506 or LOC100273168 or LOC103646607 or LOC100272980 or LOC100272980 or LOC100272980 or LOC100274506 or LOC100272980 or LOC103646607 or LOC100272980 or LOC100274506 or LOC100272980 or LOC103646607 or LOC100274506 or LOC103646607 | -
MR00793[c] | NADPH + Cis-Cis-D17-35-3-Oxo-C54-2-Acps ⇌ NADP + Cis-Cis-D17-35-3-Hydroxyc54-2-Acps |  Bundle sheath cytosol | - | LOC100273168 or LOC100272980 or LOC100273168 or LOC100272980 or LOC100273168 or LOC100274506 or LOC100273168 or LOC103646607 or LOC100272980 or LOC100272980 or LOC100272980 or LOC100274506 or LOC100272980 or LOC103646607 or LOC100272980 or LOC100274506 or LOC100272980 or LOC103646607 or LOC100274506 or LOC103646607 | -
MR00793[d] | NADPH + Cis-Cis-D17-35-3-Oxo-C54-2-Acps ⇌ NADP + Cis-Cis-D17-35-3-Hydroxyc54-2-Acps |  Mesophyll cytosol | - | LOC100273168 or LOC100272980 or LOC100273168 or LOC100272980 or LOC100273168 or LOC100274506 or LOC100273168 or LOC103646607 or LOC100272980 or LOC100272980 or LOC100272980 or LOC100274506 or LOC100272980 or LOC103646607 or LOC100272980 or LOC100274506 or LOC100272980 or LOC103646607 or LOC100274506 or LOC103646607 | -
MR00794[c] | NADH + Trans-D2-Cis-Cis-D5-17-C36-3-Acps ⇌ NAD + Cis-Cis-D5-17-C36-2-Acps |  Bundle sheath cytosol | - | LOC100192829 or LOC100193519 or LOC100192829 or GRMZM2G125052 or LOC100193519 or GRMZM2G125052 | -
MR00794[d] | NADH + Trans-D2-Cis-Cis-D5-17-C36-3-Acps ⇌ NAD + Cis-Cis-D5-17-C36-2-Acps |  Mesophyll cytosol | - | LOC100192829 or LOC100193519 or LOC100192829 or GRMZM2G125052 or LOC100193519 or GRMZM2G125052 | -
MR00795[c] | NADH + Trans-D2-Cis-Cis-D11-23-C42-3-Acps ⇌ NAD + Cis-Cis-D11-23-C42-2-Acps |  Bundle sheath cytosol | - | LOC100192829 or LOC100193519 or LOC100192829 or GRMZM2G125052 or LOC100193519 or GRMZM2G125052 | -
MR00795[d] | NADH + Trans-D2-Cis-Cis-D11-23-C42-3-Acps ⇌ NAD + Cis-Cis-D11-23-C42-2-Acps |  Mesophyll cytosol | - | LOC100192829 or LOC100193519 or LOC100192829 or GRMZM2G125052 or LOC100193519 or GRMZM2G125052 | -
MR00796[c] | NADPH + Cis-Cis-D13-25-3-Oxo-C44-2-Acps ⇌ NADP + Cis-Cis-D13-25-3-Hydroxyc44-2-Acps |  Bundle sheath cytosol | - | LOC100273168 or LOC100272980 or LOC100273168 or LOC100272980 or LOC100273168 or LOC100274506 or LOC100273168 or LOC103646607 or LOC100272980 or LOC100272980 or LOC100272980 or LOC100274506 or LOC100272980 or LOC103646607 or LOC100272980 or LOC100274506 or LOC100272980 or LOC103646607 or LOC100274506 or LOC103646607 | -
MR00796[d] | NADPH + Cis-Cis-D13-25-3-Oxo-C44-2-Acps ⇌ NADP + Cis-Cis-D13-25-3-Hydroxyc44-2-Acps |  Mesophyll cytosol | - | LOC100273168 or LOC100272980 or LOC100273168 or LOC100272980 or LOC100273168 or LOC100274506 or LOC100273168 or LOC103646607 or LOC100272980 or LOC100272980 or LOC100272980 or LOC100274506 or LOC100272980 or LOC103646607 or LOC100272980 or LOC100274506 or LOC100272980 or LOC103646607 or LOC100274506 or LOC103646607 | -
MR00797[c] | NADH + Trans-D2-Cis-D11-Melissoyl-Acps ⇌ NAD + Cis-Delta11-Melissoyl-Acps |  Bundle sheath cytosol | - | LOC100192829 or LOC100193519 or LOC100192829 or GRMZM2G125052 or LOC100193519 or GRMZM2G125052 | -
MR00797[d] | NADH + Trans-D2-Cis-D11-Melissoyl-Acps ⇌ NAD + Cis-Delta11-Melissoyl-Acps |  Mesophyll cytosol | - | LOC100192829 or LOC100193519 or LOC100192829 or GRMZM2G125052 or LOC100193519 or GRMZM2G125052 | -
MR00801[c] | NADH + Trans-D2-Cis-Cis-D5-23-C42-3-Acps ⇌ NAD + Cis-Cis-D5-23-C42-2-Acps |  Bundle sheath cytosol | - | LOC100192829 or LOC100193519 or LOC100192829 or GRMZM2G125052 or LOC100193519 or GRMZM2G125052 | -
MR00801[d] | NADH + Trans-D2-Cis-Cis-D5-23-C42-3-Acps ⇌ NAD + Cis-Cis-D5-23-C42-2-Acps |  Mesophyll cytosol | - | LOC100192829 or LOC100193519 or LOC100192829 or GRMZM2G125052 or LOC100193519 or GRMZM2G125052 | -
MR00802[c] | NADPH + Cis-Cis-D9-21-3-Oxo-C40-2-Acps ⇌ NADP + Cis-Cis-D9-21-3-Hydroxyc40-2-Acps |  Bundle sheath cytosol | - | LOC100273168 or LOC100272980 or LOC100273168 or LOC100272980 or LOC100273168 or LOC100274506 or LOC100273168 or LOC103646607 or LOC100272980 or LOC100272980 or LOC100272980 or LOC100274506 or LOC100272980 or LOC103646607 or LOC100272980 or LOC100274506 or LOC100272980 or LOC103646607 or LOC100274506 or LOC103646607 | -
MR00802[d] | NADPH + Cis-Cis-D9-21-3-Oxo-C40-2-Acps ⇌ NADP + Cis-Cis-D9-21-3-Hydroxyc40-2-Acps |  Mesophyll cytosol | - | LOC100273168 or LOC100272980 or LOC100273168 or LOC100272980 or LOC100273168 or LOC100274506 or LOC100273168 or LOC103646607 or LOC100272980 or LOC100272980 or LOC100272980 or LOC100274506 or LOC100272980 or LOC103646607 or LOC100272980 or LOC100274506 or LOC100272980 or LOC103646607 or LOC100274506 or LOC103646607 | -
MR00805[c] | NADPH + Cis-Cis-D7-19-3-Oxo-C38-2-Acps ⇌ NADP + Cis-Cis-D7-19-3-Hydroxyc38-2-Acps |  Bundle sheath cytosol | - | LOC100273168 or LOC100272980 or LOC100273168 or LOC100272980 or LOC100273168 or LOC100274506 or LOC100273168 or LOC103646607 or LOC100272980 or LOC100272980 or LOC100272980 or LOC100274506 or LOC100272980 or LOC103646607 or LOC100272980 or LOC100274506 or LOC100272980 or LOC103646607 or LOC100274506 or LOC103646607 | -
MR00805[d] | NADPH + Cis-Cis-D7-19-3-Oxo-C38-2-Acps ⇌ NADP + Cis-Cis-D7-19-3-Hydroxyc38-2-Acps |  Mesophyll cytosol | - | LOC100273168 or LOC100272980 or LOC100273168 or LOC100272980 or LOC100273168 or LOC100274506 or LOC100273168 or LOC103646607 or LOC100272980 or LOC100272980 or LOC100272980 or LOC100274506 or LOC100272980 or LOC103646607 or LOC100272980 or LOC100274506 or LOC100272980 or LOC103646607 or LOC100274506 or LOC103646607 | -
MR00806[c] | NADH + Trans-D2-Cis-Cis-D17-35-C54-3-Acps ⇌ NAD + Cis-Cis-D17-35-C54-2-Acps |  Bundle sheath cytosol | - | LOC100192829 or LOC100193519 or LOC100192829 or GRMZM2G125052 or LOC100193519 or GRMZM2G125052 | -
MR00806[d] | NADH + Trans-D2-Cis-Cis-D17-35-C54-3-Acps ⇌ NAD + Cis-Cis-D17-35-C54-2-Acps |  Mesophyll cytosol | - | LOC100192829 or LOC100193519 or LOC100192829 or GRMZM2G125052 or LOC100193519 or GRMZM2G125052 | -
MR00807[c] | NADH + Trans-D2-Cis-D9-Montanoyl-Acps ⇌ NAD + Cis-Delta9-Montanoyl-Acps |  Bundle sheath cytosol | - | LOC100192829 or LOC100193519 or LOC100192829 or GRMZM2G125052 or LOC100193519 or GRMZM2G125052 | -
MR00807[d] | NADH + Trans-D2-Cis-D9-Montanoyl-Acps ⇌ NAD + Cis-Delta9-Montanoyl-Acps |  Mesophyll cytosol | - | LOC100192829 or LOC100193519 or LOC100192829 or GRMZM2G125052 or LOC100193519 or GRMZM2G125052 | -
MR00809[c] | NADH + Trans-D2-Cis-D13-Lacceroyl-Acps ⇌ NAD + Cis-Delta13-Lacceroyl-Acps |  Bundle sheath cytosol | - | LOC100192829 or LOC100193519 or LOC100192829 or GRMZM2G125052 or LOC100193519 or GRMZM2G125052 | -
MR00809[d] | NADH + Trans-D2-Cis-D13-Lacceroyl-Acps ⇌ NAD + Cis-Delta13-Lacceroyl-Acps |  Mesophyll cytosol | - | LOC100192829 or LOC100193519 or LOC100192829 or GRMZM2G125052 or LOC100193519 or GRMZM2G125052 | -
MR00812[c] | NADH + Trans-D2-Cis-Cis-D13-25-C44-3-Acps ⇌ NAD + Cis-Cis-D13-25-C44-2-Acps |  Bundle sheath cytosol | - | LOC100192829 or LOC100193519 or LOC100192829 or GRMZM2G125052 or LOC100193519 or GRMZM2G125052 | -
MR00812[d] | NADH + Trans-D2-Cis-Cis-D13-25-C44-3-Acps ⇌ NAD + Cis-Cis-D13-25-C44-2-Acps |  Mesophyll cytosol | - | LOC100192829 or LOC100193519 or LOC100192829 or GRMZM2G125052 or LOC100193519 or GRMZM2G125052 | -
MR00813[c] | NADH + Trans-D2-Cis-Cis-D7-19-C38-3-Acps ⇌ NAD + Cis-Cis-D7-19-C38-2-Acps |  Bundle sheath cytosol | - | LOC100192829 or LOC100193519 or LOC100192829 or GRMZM2G125052 or LOC100193519 or GRMZM2G125052 | -
MR00813[d] | NADH + Trans-D2-Cis-Cis-D7-19-C38-3-Acps ⇌ NAD + Cis-Cis-D7-19-C38-2-Acps |  Mesophyll cytosol | - | LOC100192829 or LOC100193519 or LOC100192829 or GRMZM2G125052 or LOC100193519 or GRMZM2G125052 | -
MR00816[c] | NADH + Trans-D2-Cis-D7-Cerotoyl-Acps ⇌ NAD + Cis-Delta7-Cerotoyl-Acps |  Bundle sheath cytosol | - | LOC100192829 or LOC100193519 or LOC100192829 or GRMZM2G125052 or LOC100193519 or GRMZM2G125052 | -
MR00816[d] | NADH + Trans-D2-Cis-D7-Cerotoyl-Acps ⇌ NAD + Cis-Delta7-Cerotoyl-Acps |  Mesophyll cytosol | - | LOC100192829 or LOC100193519 or LOC100192829 or GRMZM2G125052 or LOC100193519 or GRMZM2G125052 | -
MR00817[c] | NADPH + Cis-Cis-D7-25-3-Oxo-C44-2-Acps ⇌ NADP + Cis-Cis-D7-25-3-Hydroxyc44-2-Acps |  Bundle sheath cytosol | - | LOC100273168 or LOC100272980 or LOC100273168 or LOC100272980 or LOC100273168 or LOC100274506 or LOC100273168 or LOC103646607 or LOC100272980 or LOC100272980 or LOC100272980 or LOC100274506 or LOC100272980 or LOC103646607 or LOC100272980 or LOC100274506 or LOC100272980 or LOC103646607 or LOC100274506 or LOC103646607 | -
MR00817[d] | NADPH + Cis-Cis-D7-25-3-Oxo-C44-2-Acps ⇌ NADP + Cis-Cis-D7-25-3-Hydroxyc44-2-Acps |  Mesophyll cytosol | - | LOC100273168 or LOC100272980 or LOC100273168 or LOC100272980 or LOC100273168 or LOC100274506 or LOC100273168 or LOC103646607 or LOC100272980 or LOC100272980 or LOC100272980 or LOC100274506 or LOC100272980 or LOC103646607 or LOC100272980 or LOC100274506 or LOC100272980 or LOC103646607 or LOC100274506 or LOC103646607 | -
MR00818[c] | NADH + Trans-D2-Cis-D15-Gheddoyl-Acps ⇌ NAD + Cis-Delta15-Gheddoyl-Acps |  Bundle sheath cytosol | - | LOC100192829 or LOC100193519 or LOC100192829 or GRMZM2G125052 or LOC100193519 or GRMZM2G125052 | -
MR00818[d] | NADH + Trans-D2-Cis-D15-Gheddoyl-Acps ⇌ NAD + Cis-Delta15-Gheddoyl-Acps |  Mesophyll cytosol | - | LOC100192829 or LOC100193519 or LOC100192829 or GRMZM2G125052 or LOC100193519 or GRMZM2G125052 | -
MR00819[c] | NADPH + Cis-Cis-D5-17-3-Oxo-C36-2-Acps ⇌ NADP + Cis-Cis-D5-17-3-Hydroxyc36-2-Acps |  Bundle sheath cytosol | - | LOC100273168 or LOC100272980 or LOC100273168 or LOC100272980 or LOC100273168 or LOC100274506 or LOC100273168 or LOC103646607 or LOC100272980 or LOC100272980 or LOC100272980 or LOC100274506 or LOC100272980 or LOC103646607 or LOC100272980 or LOC100274506 or LOC100272980 or LOC103646607 or LOC100274506 or LOC103646607 | -
MR00819[d] | NADPH + Cis-Cis-D5-17-3-Oxo-C36-2-Acps ⇌ NADP + Cis-Cis-D5-17-3-Hydroxyc36-2-Acps |  Mesophyll cytosol | - | LOC100273168 or LOC100272980 or LOC100273168 or LOC100272980 or LOC100273168 or LOC100274506 or LOC100273168 or LOC103646607 or LOC100272980 or LOC100272980 or LOC100272980 or LOC100274506 or LOC100272980 or LOC103646607 or LOC100272980 or LOC100274506 or LOC100272980 or LOC103646607 or LOC100274506 or LOC103646607 | -
MR00820[c] | NADPH + Cis-Cis-D19-37-3-Oxo-C56-2-Acps ⇌ NADP + Cis-Cis-D19-37-3-Hydroxyc56-2-Acps |  Bundle sheath cytosol | - | LOC100273168 or LOC100272980 or LOC100273168 or LOC100272980 or LOC100273168 or LOC100274506 or LOC100273168 or LOC103646607 or LOC100272980 or LOC100272980 or LOC100272980 or LOC100274506 or LOC100272980 or LOC103646607 or LOC100272980 or LOC100274506 or LOC100272980 or LOC103646607 or LOC100274506 or LOC103646607 | -
MR00820[d] | NADPH + Cis-Cis-D19-37-3-Oxo-C56-2-Acps ⇌ NADP + Cis-Cis-D19-37-3-Hydroxyc56-2-Acps |  Mesophyll cytosol | - | LOC100273168 or LOC100272980 or LOC100273168 or LOC100272980 or LOC100273168 or LOC100274506 or LOC100273168 or LOC103646607 or LOC100272980 or LOC100272980 or LOC100272980 or LOC100274506 or LOC100272980 or LOC103646607 or LOC100272980 or LOC100274506 or LOC100272980 or LOC103646607 or LOC100274506 or LOC103646607 | -
MR00821[c] | CO2 + Cpd1G-277 ⇌ H+ + Cpd1G-332 |  Bundle sheath cytosol | - | - | -
MR00821[d] | CO2 + Cpd1G-277 ⇌ H+ + Cpd1G-332 |  Mesophyll cytosol | - | - | -